# Carbon fixation in photosynthetic organisms - Listeria monocytogenes serotype 4b LL195
KEGG pathway lmog00710
Organism: Listeria monocytogenes serotype 4b LL195 (Prokaryotes > Bacteria > Bacilli > Listeria)
Derived from the reference map by orthology, which does not show that the pathway is active here.
Class: Metabolism > Energy metabolism

Reductive pentose phosphate cycle (Calvin cycle) (module M00165, partly present)
1) CO2 + D-Ribulose 1,5-bisphosphate => 3-Phospho-D-glycerate. Reaction R00024. No gene is listed for this step.
2) 3-Phospho-D-glycerate => 3-Phospho-D-glyceroyl phosphate. ATP + 3-Phospho-D-glycerate <=> ADP + 3-Phospho-D-glyceroyl phosphate (R01512, EC 2.7.2.3). Catalysed by phosphoglycerate kinase: pgk (BN389_24210).
3) 3-Phospho-D-glyceroyl phosphate => D-Glyceraldehyde 3-phosphate. D-Glyceraldehyde 3-phosphate + Orthophosphate + NAD+ <=> 3-Phospho-D-glyceroyl phosphate + NADH + H+ (R01061, EC 1.2.1.12). Catalysed by glyceraldehyde 3-phosphate dehydrogenase (phosphorylating): gap (BN389_24220).
4) D-Glyceraldehyde 3-phosphate <=> Glycerone phosphate (R01015, EC 5.3.1.1). Catalysed by triosephosphate isomerase (TIM): tpiA2 (BN389_03690), tpiA1 (BN389_24200).
5) D-Glyceraldehyde 3-phosphate + Glycerone phosphate => D-Fructose 1,6-bisphosphate. D-Fructose 1,6-bisphosphate <=> Glycerone phosphate + D-Glyceraldehyde 3-phosphate (R01068, EC 4.1.2.13). Catalysed by fructose-bisphosphate aldolase, class II: gatY (BN389_03830), gatY_2 (BN389_21660), gatY_3 (BN389_21670).
6) D-Fructose 1,6-bisphosphate => D-Fructose 6-phosphate. D-Fructose 1,6-bisphosphate + H2O <=> D-Fructose 6-phosphate + Orthophosphate (R00762, EC 3.1.3.11). Catalysed by fructose-1,6-bisphosphatase III: fbp (BN389_08580).
7) D-Fructose 6-phosphate + D-Glyceraldehyde 3-phosphate <=> D-Erythrose 4-phosphate + D-Xylulose 5-phosphate (R01067, EC 2.2.1.1). Catalysed by transketolase: tkt (BN389_03650), BN389_10640, BN389_10650, tkt_2 (BN389_13300), tkt_3 (BN389_26260).
8) D-Erythrose 4-phosphate + Glycerone phosphate => Sedoheptulose 1,7-bisphosphate. Sedoheptulose 1,7-bisphosphate <=> Glycerone phosphate + D-Erythrose 4-phosphate (R01829, EC 4.1.2.13). Catalysed by fructose-bisphosphate aldolase, class II: gatY, gatY_2, gatY_3.
9) From the product of step 7: D-Erythrose 4-phosphate + D-Fructose 6-phosphate => Sedoheptulose 7-phosphate + D-Glyceraldehyde 3-phosphate. Sedoheptulose 7-phosphate + D-Glyceraldehyde 3-phosphate <=> D-Erythrose 4-phosphate + D-Fructose 6-phosphate (R08575, EC 2.2.1.2). Catalysed by transaldolase: tal2 (BN389_03660), tal1 (BN389_27180).
10) From the product of step 8: Sedoheptulose 1,7-bisphosphate => Sedoheptulose 7-phosphate. Reaction R01845. No gene is listed for this step.
11) Sedoheptulose 7-phosphate + D-Glyceraldehyde 3-phosphate <=> D-Ribose 5-phosphate + D-Xylulose 5-phosphate (R01641, EC 2.2.1.1). Catalysed by transketolase: tkt, BN389_10640, BN389_10650, tkt_2, tkt_3.
12) D-Ribose 5-phosphate <=> D-Ribulose 5-phosphate (R01056, EC 5.3.1.6). Catalysed by ribose 5-phosphate isomerase A: rpiA (BN389_10060); ribose 5-phosphate isomerase B: rpiB (BN389_03680), rpiB_2 (BN389_05360), rpiB_3 (BN389_26280), ywlF (BN389_26400).
13) From the product of step 11: D-Xylulose 5-phosphate => D-Ribulose 5-phosphate. D-Ribulose 5-phosphate <=> D-Xylulose 5-phosphate (R01529, EC 5.1.3.1). Catalysed by ribulose-phosphate 3-epimerase: rpe (BN389_05370), rpe_2 (BN389_05430), rpe_3 (BN389_18430), rpe_4 (BN389_26250), rpe_5 (BN389_26270).
14) D-Ribulose 5-phosphate => D-Ribulose 1,5-bisphosphate. Reaction R01523. No gene is listed for this step.

Further reactions
- Pyruvate => Phosphoenolpyruvate. ATP + Pyruvate + Orthophosphate <=> AMP + Phosphoenolpyruvate + Diphosphate (R00206, EC 2.7.9.1). Catalysed by pyruvate, orthophosphate dikinase: ppdK (BN389_18920).
